Pathway: Degradation of aromatic compounds - Achromobacter aegrifaciens
KEGG pathway aaeg01220
Organism: Achromobacter aegrifaciens (Prokaryotes > Bacteria > Betaproteobacteria > Achromobacter)
Genes are placed on KEGG's reference pathway by orthology. The organism may not use every step.
Class: Pathway map

## Homoprotocatechuate degradation, homoprotocatechuate => 2-oxohept-3-enedioate (module M00533, complete in this genome)
Step 1: 3,4-Dihydroxyphenylacetate => 2-Hydroxy-5-carboxymethylmuconate semialdehyde. 3,4-Dihydroxyphenylacetate + Oxygen <=> 2-Hydroxy-5-carboxymethylmuconate semialdehyde (R03303, EC 1.13.11.15). Catalysed by 3,4-dihydroxyphenylacetate 2,3-dioxygenase: hpaD (RA224_12270).
Step 2: 2-Hydroxy-5-carboxymethylmuconate semialdehyde => 5-Carboxymethyl-2-hydroxymuconate. 2-Hydroxy-5-carboxymethylmuconate semialdehyde + NAD+ + H2O <=> 5-Carboxymethyl-2-hydroxymuconate + NADH + H+ (R04418, EC 1.2.1.60). Catalysed by 5-carboxymethyl-2-hydroxymuconic-semialdehyde dehydrogenase: hpaE (RA224_12265).
Step 3: 5-Carboxymethyl-2-hydroxymuconate <=> 5-Carboxy-2-oxohept-3-enedioate (R04379, EC 5.3.3.10). Catalysed by 5-carboxymethyl-2-hydroxymuconate isomerase: RA224_04035.
Step 4: 5-Carboxy-2-oxohept-3-enedioate => 2-Hydroxyhepta-2,4-dienedioate. 5-Carboxy-2-oxohept-3-enedioate <=> 2-Hydroxyhepta-2,4-dienedioate + CO2 (R04380, EC 4.1.1.68). Catalysed by 5-oxopent-3-ene-1,2,5-tricarboxylate decarboxylase / 2-hydroxyhepta-2,4-diene-1,7-dioate isomerase: RA224_12255, RA224_12260.
Step 5: 2-Hydroxyhepta-2,4-dienedioate => 2-Oxohept-3-enedioate. 2-Oxohept-3-enedioate <=> 2-Hydroxyhepta-2,4-dienedioate (R04134, EC 5.3.3.-). Catalysed by 5-oxopent-3-ene-1,2,5-tricarboxylate decarboxylase / 2-hydroxyhepta-2,4-diene-1,7-dioate isomerase: RA224_12255, RA224_12260.

## Catechol ortho-cleavage, catechol => 3-oxoadipate (module M00568, complete in this genome)
Step 1: Catechol => cis,cis-Muconate. Catechol + Oxygen <=> cis,cis-Muconate (R00817, EC 1.13.11.1). Catalysed by catechol 1,2-dioxygenase: RA224_23830.
Step 2: cis,cis-Muconate <=> (S)-5-Oxo-2,5-dihydrofuran-2-acetate (R06989, EC 5.5.1.1). Catalysed by muconate cycloisomerase: RA224_23835.
Step 3: (S)-5-Oxo-2,5-dihydrofuran-2-acetate <=> 2-Oxo-2,3-dihydrofuran-5-acetate (R06990, EC 5.3.3.4). Catalysed by muconolactone D-isomerase: catC (RA224_29625).
Step 4: 2-Oxo-2,3-dihydrofuran-5-acetate => 3-Oxoadipate. 2-Oxo-2,3-dihydrofuran-5-acetate + H2O <=> 3-Oxoadipate (R02991, EC 3.1.1.24). Catalysed by 3-oxoadipate enol-lactonase: pcaD (RA224_01755), RA224_03440, RA224_11545, pcaD (RA224_29635).

## Benzoate degradation, benzoate => catechol / methylbenzoate => methylcatechol (module M00551, partly present)
Step 1: Benzoate => (1R,6S)-1,6-Dihydroxycyclohexa-2,4-diene-1-carboxylate. Reaction R05621. No gene is listed for this step.
Step 2: (1R,6S)-1,6-Dihydroxycyclohexa-2,4-diene-1-carboxylate => Catechol. (1R,6S)-1,6-Dihydroxycyclohexa-2,4-diene-1-carboxylate + NAD+ <=> Catechol + NADH + CO2 + H+ (R00813, EC 1.3.1.25). Catalysed by dihydroxycyclohexadiene carboxylate dehydrogenase: RA224_23820.
Step 3: New starting compound: Toluate => cis-1,2-Dihydroxy-4-methylcyclohexa-3,5-diene-1-carboxylate. Reaction R05290. No gene is listed for this step.
Step 4: cis-1,2-Dihydroxy-4-methylcyclohexa-3,5-diene-1-carboxylate => 4-Methylcatechol. cis-1,2-Dihydroxy-4-methylcyclohexa-3,5-diene-1-carboxylate + NAD+ <=> 4-Methylcatechol + CO2 + NADH + H+ (R05292, EC 1.3.1.67). Catalysed by dihydroxycyclohexadiene carboxylate dehydrogenase: RA224_23820.
Step 5: New starting compound: o-Toluate => 1,2-Dihydroxy-6-methylcyclohexa-3,5-dienecarboxylate. Reaction R05428. No gene is listed for this step.
Step 6: 1,2-Dihydroxy-6-methylcyclohexa-3,5-dienecarboxylate => 2,3-Dihydroxytoluene. 1,2-Dihydroxy-6-methylcyclohexa-3,5-dienecarboxylate + NAD+ <=> 2,3-Dihydroxytoluene + NADH + CO2 + H+ (R05314, EC 1.3.1.68). Catalysed by dihydroxycyclohexadiene carboxylate dehydrogenase: RA224_23820.
Step 7: New starting compound: m-Methylbenzoate => 1,6-Dihydroxy-5-methylcyclohexa-2,4-dienecarboxylate. Reaction R05665. No gene is listed for this step.
Step 8: 1,6-Dihydroxy-5-methylcyclohexa-2,4-dienecarboxylate => 2,3-Dihydroxytoluene. 1,6-Dihydroxy-5-methylcyclohexa-2,4-dienecarboxylate + NAD+ <=> 2,3-Dihydroxytoluene + CO2 + NADH + H+ (R05309, EC 1.3.1.-). Catalysed by dihydroxycyclohexadiene carboxylate dehydrogenase: RA224_23820.

## Further reactions
  2-Hydroxymuconate semialdehyde => 2-Hydroxymuconate. 2-Hydroxymuconate semialdehyde + NAD+ + H2O <=> 2-Hydroxymuconate + NADH + H+ (R02762, EC 1.2.1.85). Catalysed by aminomuconate-semialdehyde/2-hydroxymuconate-6-semialdehyde dehydrogenase: RA224_05025, RA224_20180.
  2-Hydroxymuconate <=> gamma-Oxalocrotonate (R03966, EC 5.3.2.6). Catalysed by 4-oxalocrotonate tautomerase: RA224_08325, RA224_14740.
  2-Hydroxy-2,4-pentadienoate => 4-Hydroxy-2-oxopentanoate. 2-Hydroxy-2,4-pentadienoate + H2O <=> 4-Hydroxy-2-oxopentanoate (R02601, EC 4.2.1.80). Catalysed by 2-keto-4-pentenoate hydratase: RA224_07920.
  2-Hydroxy-5-methyl-cis,cis-muconic semialdehyde => 2-Hydroxy-5-methyl-cis,cis-muconate. 2-Hydroxy-5-methyl-cis,cis-muconic semialdehyde + NAD+ + H2O <=> 2-Hydroxy-5-methyl-cis,cis-muconate + NADH + H+ (R05353, EC 1.2.1.85). Catalysed by aminomuconate-semialdehyde/2-hydroxymuconate-6-semialdehyde dehydrogenase: RA224_05025, RA224_20180.
  2-Hydroxy-5-methyl-cis,cis-muconate <=> 2-Oxo-5-methyl-cis-muconate (R05389, EC 5.3.2.6). Catalysed by 4-oxalocrotonate tautomerase: RA224_08325, RA224_14740.
  trans-Cinnamate => cis-3-(3-Carboxyethenyl)-3,5-cyclohexadiene-1,2-diol. trans-Cinnamate + Oxygen + NADH + H+ <=> cis-3-(3-Carboxyethenyl)-3,5-cyclohexadiene-1,2-diol + NAD+ (R06783, EC 1.14.12.19). Catalysed by 3-phenylpropionate/trans-cinnamate dioxygenase ferredoxin reductase component: RA224_13535, RA224_20465, RA224_26245; 3-phenylpropionate/trans-cinnamate dioxygenase ferredoxin component: RA224_20460.
  trans-3-Hydroxycinnamate => trans-2,3-Dihydroxycinnamate. trans-3-Hydroxycinnamate + Oxygen + NADH + H+ <=> trans-2,3-Dihydroxycinnamate + H2O + NAD+ (R06787, EC 1.14.13.127). Catalysed by 3-(3-hydroxy-phenyl)propionate hydroxylase: RA224_04750, RA224_17675, RA224_19665, RA224_28020, RA224_28220.
  Naphthalene => cis-1,2-Dihydronaphthalene-1,2-diol. Naphthalene + Oxygen + NADH + H+ <=> cis-1,2-Dihydronaphthalene-1,2-diol + NAD+ (R02968, EC 1.14.12.12). Catalysed by naphthalene 1,2-dioxygenase ferredoxin component: RA224_13530, RA224_27675.
  2,3-Dihydroxy-p-cumate => 2-Hydroxy-3-carboxy-6-oxo-7-methylocta-2,4-dienoate. 2,3-Dihydroxy-p-cumate + Oxygen <=> 2-Hydroxy-3-carboxy-6-oxo-7-methylocta-2,4-dienoate (R05248, EC 1.13.11.-). Catalysed by 2,3-dihydroxy-p-cumate/2,3-dihydroxybenzoate 3,4-dioxygenase: RA224_20190.
  2-Hydroxy-3-carboxy-6-oxo-7-methylocta-2,4-dienoate => 2-Hydroxy-6-oxo-7-methylocta-2,4-dienoate. 2-Hydroxy-3-carboxy-6-oxo-7-methylocta-2,4-dienoate <=> 2-Hydroxy-6-oxo-7-methylocta-2,4-dienoate + CO2 (R05377, EC 4.1.1.-). Catalysed by HCOMODA/2-hydroxy-3-carboxy-muconic semialdehyde decarboxylase: RA224_20185.
  Phthalate => cis-4,5-Dihydroxycyclohexa-1(6),2-diene-1,2-dicarboxylate. Phthalate + Oxygen + NADH + H+ <=> cis-4,5-Dihydroxycyclohexa-1(6),2-diene-1,2-dicarboxylate + NAD+ (R03630, EC 1.14.12.7). Catalysed by phthalate 4,5-dioxygenase: RA224_28120.
  cis-4,5-Dihydroxycyclohexa-1(6),2-diene-1,2-dicarboxylate => 4,5-Dihydroxyphthalate. cis-4,5-Dihydroxycyclohexa-1(6),2-diene-1,2-dicarboxylate + NAD+ <=> 4,5-Dihydroxyphthalate + NADH + H+ (R05275, EC 1.3.1.64). Catalysed by phthalate 4,5-cis-dihydrodiol dehydrogenase: RA224_28115.
  4-Methylcatechol => 3-Methyl-cis,cis-hexadienedioate. 4-Methylcatechol + Oxygen <=> 3-Methyl-cis,cis-hexadienedioate (R05299, EC 1.13.11.1). Catalysed by catechol 1,2-dioxygenase: RA224_23830.
  3-Methyl-cis,cis-hexadienedioate <=> 3-Methylmuconolactone (R09229, EC 5.5.1.1). Catalysed by muconate cycloisomerase: RA224_23835.
  cis-1,2-Dihydroxy-4-methylcyclohexa-3,5-diene-1-carboxylate => 4-Methylcatechol. cis-1,2-Dihydroxy-4-methylcyclohexa-3,5-diene-1-carboxylate + NADP+ <=> 4-Methylcatechol + CO2 + NADPH + H+ (R05293, EC 1.3.1.67). Catalysed by dihydroxycyclohexadiene carboxylate dehydrogenase: RA224_23820.
  2-Carboxy-2,5-dihydro-5-oxofuran-2-acetate => 2-Oxo-2,3-dihydrofuran-5-acetate. 2-Carboxy-2,5-dihydro-5-oxofuran-2-acetate <=> 2-Oxo-2,3-dihydrofuran-5-acetate + CO2 (R03470, EC 4.1.1.44). Catalysed by 4-carboxymuconolactone decarboxylase: RA224_22980, RA224_29850.
  Phenol => 4-Hydroxybenzoate. 4-Hydroxybenzoate <=> Phenol + CO2 (R01238, EC 4.1.1.61). Catalysed by flavin prenyltransferase: RA224_29645.
  epsilon-Caprolactone => 6-Hydroxyhexanoic acid. epsilon-Caprolactone + H2O <=> 6-Hydroxyhexanoic acid (R03751, EC 3.1.1.17). Catalysed by gluconolactonase: RA224_08510, RA224_21325.
  2,4-Dichlorophenoxyacetate => 2,4-Dichlorophenol. 2,4-Dichlorophenoxyacetate + 2-Oxoglutarate + Oxygen <=> 2,4-Dichlorophenol + Glyoxylate + Succinate + CO2 (R05419, EC 1.14.11.-). Catalysed by 2,4-dichlorophenoxyacetate dioxygenase: RA224_10400.
  2-Chloromaleylacetate => 2-Maleylacetate. 2-Chloromaleylacetate + NADH <=> 2-Maleylacetate + NAD+ + Cl- (R05355, EC 1.3.1.32). Catalysed by maleylacetate reductase: RA224_12600.
  4-Chlorophenoxyacetate => 4-Chlorophenol. 4-Chlorophenoxyacetate + 2-Oxoglutarate + Oxygen <=> 4-Chlorophenol + Glyoxylate + Succinate + CO2 (R05493, EC 1.14.11.-). Catalysed by 2,4-dichlorophenoxyacetate dioxygenase: RA224_10400.
  3-(3-Hydroxyphenyl)propanoic acid => 3-(2,3-Dihydroxyphenyl)propanoate. 3-(3-Hydroxyphenyl)propanoic acid + Oxygen + NADH + H+ <=> 3-(2,3-Dihydroxyphenyl)propanoate + H2O + NAD+ (R06786, EC 1.14.13.127). Catalysed by 3-(3-hydroxy-phenyl)propionate hydroxylase: RA224_04750, RA224_17675, RA224_19665, RA224_28020, RA224_28220.
  Phenylpropanoate => cis-3-(Carboxy-ethyl)-3,5-cyclo-hexadiene-1,2-diol. Phenylpropanoate + Oxygen + NADH + H+ <=> cis-3-(Carboxy-ethyl)-3,5-cyclo-hexadiene-1,2-diol + NAD+ (R06782, EC 1.14.12.19). Catalysed by 3-phenylpropionate/trans-cinnamate dioxygenase ferredoxin reductase component: RA224_13535, RA224_20465, RA224_26245; 3-phenylpropionate/trans-cinnamate dioxygenase ferredoxin component: RA224_20460.
  1-Methylnaphthalene => cis-1,2-Dihydroxy-1,2-dihydro-8-methylnaphthalene. 1-Methylnaphthalene + Oxygen + NADH + H+ <=> cis-1,2-Dihydroxy-1,2-dihydro-8-methylnaphthalene + NAD+ (R06909, EC 1.14.12.12). Catalysed by naphthalene 1,2-dioxygenase ferredoxin component: RA224_13530, RA224_27675.
  1-Hydroxymethylnaphthalene => 1-Naphthaldehyde. 1-Hydroxymethylnaphthalene + NAD+ <=> 1-Naphthaldehyde + NADH + H+ (R06917, EC 1.1.1.1). Catalysed by S-(hydroxymethyl)glutathione dehydrogenase / alcohol dehydrogenase: RA224_01345; alcohol dehydrogenase, propanol-preferring: adhP (RA224_07515), RA224_08540, RA224_11650, RA224_16650.
  (2-Naphthyl)methanol => 2-Naphthaldehyde. (2-Naphthyl)methanol + NAD+ <=> 2-Naphthaldehyde + NADH + H+ (R06927, EC 1.1.1.1). Catalysed by S-(hydroxymethyl)glutathione dehydrogenase / alcohol dehydrogenase: RA224_01345; alcohol dehydrogenase, propanol-preferring: adhP, RA224_08540, RA224_11650, RA224_16650.
  Nitrobenzene => Catechol. Nitrobenzene + Oxygen + NADH + H+ <=> Catechol + Nitrite + NAD+ (R07706, EC 1.14.12.23). Catalysed by naphthalene 1,2-dioxygenase ferredoxin component: RA224_13530, RA224_27675.
  2-Bromomaleylacetate => 2-Maleylacetate. 2-Bromomaleylacetate + NADH + H+ <=> 2-Maleylacetate + NAD+ + Bromide (R07781, EC 1.3.1.32). Catalysed by maleylacetate reductase: RA224_12600.
  5-Fluorocyclohexadiene-cis,cis-1,2-diol-1-carboxylate => 4-Fluorocatechol. 5-Fluorocyclohexadiene-cis,cis-1,2-diol-1-carboxylate + NAD+ <=> 4-Fluorocatechol + NADH + CO2 + H+ (R08112, EC 1.3.1.25). Catalysed by dihydroxycyclohexadiene carboxylate dehydrogenase: RA224_23820.
  4-Fluorocyclohexadiene-cis,cis-1,2-diol-1-carboxylate => 4-Fluorocatechol. 4-Fluorocyclohexadiene-cis,cis-1,2-diol-1-carboxylate + NAD+ <=> 4-Fluorocatechol + NADH + CO2 + H+ (R08113, EC 1.3.1.25). Catalysed by dihydroxycyclohexadiene carboxylate dehydrogenase: RA224_23820.
  2,4-Dinitrotoluene => 4-Methyl-5-nitrocatechol. 2,4-Dinitrotoluene + NADH + Oxygen + H+ <=> 4-Methyl-5-nitrocatechol + NAD+ + Nitrite (R09233, EC 1.14.12.24). Catalysed by naphthalene 1,2-dioxygenase ferredoxin component: RA224_13530, RA224_27675.

## Modules complete in this genome
  Homoprotocatechuate degradation, homoprotocatechuate => 2-oxohept-3-enedioate (M00533)
  Catechol ortho-cleavage, catechol => 3-oxoadipate (M00568)
